One subsystem of Path2Models BMID000000140493, a genome-scale metabolic model of Methanocaldococcus jannaschii (strain ATCC 43067 / DSM 2661 / JAL-1 / JCM 10045 / NBRC 100440): 40 reactions and 77 genes.
The model assigns no subsystems; reactions are grouped by the KEGG pathway of their KEGG reaction, so a group may be only a fragment of its pathway. Arrows are two-way because the pipeline did not curate directions.

- D-fructofuranose 1,6-bisphosphate(4-) ⇌ D-glyceraldehyde 3-phosphate + glycerone phosphate in the intracellular. D-fructose-1,6-bisphosphate D-glyceraldehyde-3-phosphate-lyase (glycerone-phosphate-forming) (EC 4.1.2.13), encoded by fbp or MJ_RS02115 or MJ_RS08455. KEGG R01068, R01070.
- H2O + D-fructofuranose 1,6-bisphosphate(4-) ⇌ beta-D-fructofuranose 6-phosphate(2-) + phosphate in the intracellular. D-Fructose-1,6-bisphosphate 1-phosphohydrolase (EC 3.1.3.11), encoded by fbp or pfkC. KEGG R00762, R04780.
- beta-D-fructofuranose 6-phosphate(2-) ⇌ D-arabino-hex-3-ulose 6-phosphate(2-) in the intracellular. D-arabino-hex-3-ulose-6-phosphate isomerase (EC 5.3.1.27), encoded by hxlB. KEGG R05339, R09780.
- D-ribulose 5-phosphate(2-) + formaldehyde ⇌ D-arabino-hex-3-ulose 6-phosphate(2-) in the intracellular. D-arabino-hex-3-ulose-6-phosphate formaldehyde-lyase (D-ribulose-5-phosphate-forming) (EC 4.1.2.-, 4.1.2.43), encoded by MJ_RS03405 or MJ_RS07740. KEGG R05338.
- H(+) + D-fructofuranose 1,6-bisphosphate(4-) + ADP ⇌ ATP + beta-D-fructofuranose 6-phosphate(2-) in the intracellular. ATP:D-fructose-6-phosphate 1-phosphotransferase (EC 2.7.1.11), encoded by fbp or pfkC. KEGG R00756, R04779.
- H2O + O-phospho-L-serine ⇌ L-serine + phosphate in the intracellular. O-phospho-L-serine phosphohydrolase (EC 3.1.3.2, 3.1.3.26, 3.1.3.3, 3.1.3.8), encoded by serB. KEGG R00582.
- (6R)-5,10-methylenetetrahydrofolate + H2O + glycine ⇌ L-serine + (6S)-5,6,7,8-tetrahydrofolate in the intracellular. 5,10-Methylenetetrahydrofolate:glycine hydroxymethyltransferase (EC 2.1.2.1), encoded by glyA. KEGG R00945.
- H2O + glycine + 5,10-methylenetetrahydromethanopterin(3-) ⇌ L-serine + 5,6,7,8-tetrahydromethanopterin(3-) in the intracellular. 5,10-methylenetetrahydromethanopterin:glycine hydroxymethyltransferase (EC 2.1.2.-, 2.1.2.1), encoded by glyA. KEGG R09099.
- H2O + 5,10-methylenetetrahydromethanopterin(3-) ⇌ formaldehyde + 5,6,7,8-tetrahydromethanopterin(3-) in the intracellular. R08058 (EC 4.3.-.-), encoded by MJ_RS07740. KEGG R08058.
- H(+) + N-formylmethanofuran(5-) + 5,6,7,8-tetrahydromethanopterin(3-) ⇌ methanofuranate(4-) + N(5)-formyl-5,6,7,8-tetrahydromethanopterin(3-) in the intracellular. Formylmethanofuran:5,6,7,8-tetrahydromethanopterin 5-formyltransferase (EC 2.3.1.101), encoded by fhcD. KEGG R03390.
- N-formylmethanofuran(5-) + H2O ⇌ methanofuranate(4-) + formate in the intracellular. R08060 (EC 1.2.99.5), encoded by MJ_RS03470 or MJ_RS06230 or fwdF or MJ_RS06240 or fwdD or fwdA or fwdC. KEGG R08060.
- 4 H(+) + methanofuranate(4-) + CO(2) + AH2 ⇌ N-formylmethanofuran(5-) + H2O + an oxidized electron acceptor in the intracellular. Formylmethanofuran:(acceptor) oxidoreductase (EC 1.2.99.5), encoded by MJ_RS03470 or MJ_RS06230 or fwdF or MJ_RS06240 or fwdD or fwdA or fwdC. KEGG R03015.
- formate + NAD(+) ⇌ NADH(2-) + CO(2) in the intracellular. Formate:NAD+ oxidoreductase (EC 1.2.1.2), encoded by MJ_RS00030 or MJ_RS00035. KEGG R00519.
- H(+) + CO(2) + reduced ferredoxin + acetyl-CoA(4-) ⇌ CoA + oxidized ferredoxin + pyruvate in the intracellular. pyruvate:ferredoxin 2-oxidoreductase (CoA-acetylating) (EC 1.2.7.-, 1.2.7.1), encoded by porB or porA or porD or porC or MJ_RS03365. KEGG R01196.
- CO(2) + reduced ferredoxin ⇌ oxidized ferredoxin + H2O + carbon monoxide(1+) in the intracellular. carbon-monoxide,water:ferredoxin oxidoreductase (EC 1.2.7.4), encoded by MJ_RS01390 or MJ_RS01395 or cooS or acsB or cdhA or cdhB. KEGG R07157.
- H(+) + acetyl-CoA(4-) + 5,6,7,8-tetrahydromethanopterin(3-) ⇌ CoA + 5-methyl-5,6,7,8-tetrahydromethanopterin + carbon monoxide(1+) in the intracellular. carbon monoxide dehydrogenase/acetyl-CoA synthase (CODH/ACS) (EC 1.2.7.4, 1.2.99.2, 2.1.1.245, 2.3.1.-, 2.3.1.169), encoded by acsC or cdhD or acsB or cdhC or cdhA or cdhB or MJ_RS01390 or MJ_RS01395 or cooS. KEGG R09096.
- H(+) + reduced coenzyme F420 + 5,10-methylenetetrahydromethanopterin(3-) ⇌ H(+) + 5-methyl-5,6,7,8-tetrahydromethanopterin + coenzyme gamma-F420-2(4-) in the intracellular. 5,10-Methylenetetrahydromethanopterin:coenzyme-F420 oxidoreductase (EC 1.5.99.11), encoded by mer. KEGG R04464.
- 5,6,7,8-tetrahydromethanopterin(3-) + methyl-CoM(1-) ⇌ 5-methyl-5,6,7,8-tetrahydromethanopterin + coenzyme M in the intracellular. 5-Methyl-5,6,7,8-tetrahydromethanopterin:2-mercaptoethanesulfonate 2-methyltransferas (EC 2.1.1.86), encoded by mtrE or mtrD or mtrC or MJ_RS04560 or mtrA or MJ_RS04570 or mtrG or mtrH. KEGG R04347.
- methanophenazine + coenzyme M + Coenzyme B ⇌ CoM-S-S-CoB(4-) + dihydromethanophenazine in the intracellular. Coenzyme B:coenzyme M:methanophenazine oxidoreductase (EC 1.8.98.1), encoded by hdrB or hdrC or hdrB or hdrC. KEGG R04540.
- methyl-CoM(1-) + Coenzyme B ⇌ CoM-S-S-CoB(4-) + methane in the intracellular. 2-(Methylthio)ethanesulfonate:N-(7-thioheptanoyl)-3-O-phosphothreonine S-(2-sulfoethyl)thiotransferase (EC 2.8.4.1), encoded by mcrB or mcrG or mcrA or mcrD or mcrB or mcrD or mcrC or mcrG or mcrA or atwA or MJ_RS08840. KEGG R04541.
- H(+) + reduced coenzyme F420 + 5,10-(methanylylidene)tetrahydromethanopterin(2-) ⇌ 2 H(+) + coenzyme gamma-F420-2(4-) + 5,10-methylenetetrahydromethanopterin(3-) in the intracellular. 5,10-Methylenetetrahydromethanopterin:coenzyme-F420 oxidoreductase (EC 1.12.98.2, 1.5.99.9), encoded by MJ_RS05555 or hmd. KEGG R04456.
- NADPH + 5,10-(methanylylidene)tetrahydromethanopterin(2-) ⇌ NADP(+) + 5,10-methylenetetrahydromethanopterin(3-) in the intracellular. R08059 (EC 1.5.1.-), encoded by hmd or MJ_RS05555. KEGG R08059.
- formate + NADP(+) ⇌ CO(2) + NADPH in the intracellular. formate:NADP+ oxidoreductase (EC 1.2.1.2, 1.2.1.43), encoded by MJ_RS00030 or MJ_RS00035. KEGG R00134.
- H(+) + reduced coenzyme F420 ⇌ H(+) + coenzyme gamma-F420-2(4-) + H2 in the intracellular. Hydrogen:Coenzyme F420 oxidoreductase (EC 1.12.98.1), encoded by frhD or frhG or frhB or frhD or MJ_RS03870 or MJ_RS03875 or MJ_RS03880 or fsr. KEGG R03025.
- H(+) + coenzyme F420-1(3-) + GTP + L-glutamate ⇌ H(+) + GDP(2-) + coenzyme gamma-F420-2(4-) + phosphate in the intracellular. L-glutamate:coenzyme F420-1 ligase (GDP-forming) (EC 6.3.2.34), encoded by MJ_RS04095. KEGG R09400.
- H(+) + ADP + coenzyme alpha-F420-3(5-) + phosphate ⇌ ATP + coenzyme gamma-F420-2(4-) + L-glutamate in the intracellular. L-glutamate:coenzyme gamma-F420-2 (ADP-forming) (EC 6.3.2.32), encoded by cofF. KEGG R09401.
- H(+) + F420-0(2-) + GTP + L-glutamate ⇌ H(+) + coenzyme F420-1(3-) + GDP(2-) + phosphate in the intracellular. L-glutamate:coenzyme F420-0 ligase (GDP-forming) (EC 6.3.2.31), encoded by MJ_RS04095. KEGG R09399.
- H2O + pyruvate + ATP ⇌ 2 H(+) + AMP + phosphoenolpyruvate + phosphate in the intracellular. ATP:pyruvate,water phosphotransferase (EC 2.7.9.2), encoded by ppsA or pyk. KEGG R00199.
- H2O + phosphoenolpyruvate ⇌ 2-phospho-D-glycerate in the intracellular. 2-phospho-D-glycerate hydro-lyase (phosphoenolpyruvate-forming) (EC 4.2.1.11), encoded by eno. KEGG R00658.
- 3-phospho-D-glycerate ⇌ 2-phospho-D-glycerate in the intracellular. 2-Phospho-D-glycerate 2,3-phosphomutase (EC 5.4.2.1, 5.4.2.4), encoded by apgM2 or MJ_RS08585. KEGG R01518.
- (2R)-2-O-phosphonato-3-sulfonatolactate(4-) ⇌ phosphoenolpyruvate + HSO(3)(-) in the intracellular. (2R)-O-phospho-3-sulfolactate sulfo-lyase (EC 4.4.1.19), encoded by comA. KEGG R07476.
- H(+) + NADH(2-) + oxaloacetate ⇌ NAD(+) + (S)-malate in the intracellular. (S)-malate:NAD+ oxidoreductase (EC 1.1.1.299, 1.1.1.37, 1.1.1.38), encoded by mdhB. KEGG R00342.
- H(+) + NADH(2-) + 3-phospho-hydroxypyruvate ⇌ 3-phospho-D-glycerate + NAD(+) in the intracellular. 3-Phospho-D-glycerate:NAD+ 2-oxidoreductase (EC 1.1.1.95), encoded by serA. KEGG R01513.
- H(+) + NADH(2-) + 3-sulfonatopyruvate(2-) ⇌ (R)-3-sulfolactate + NAD(+) in the intracellular. (R)-2-hydroxyacid:NAD+ oxidoreductase (EC 1.1.1.-, 1.1.1.272, 1.1.1.337), encoded by comC. KEGG R07136.
- (2R)-2-O-phosphonato-3-sulfonatolactate(4-) + H2O ⇌ (R)-3-sulfolactate + phosphate in the intracellular. (R)-2-phospho-3-sulfolactate phosphohydrolase (EC 3.1.3.71), encoded by comB. KEGG R05789.
- H2O + 5,10-(methanylylidene)tetrahydromethanopterin(2-) ⇌ H(+) + N(5)-formyl-5,6,7,8-tetrahydromethanopterin(3-) in the intracellular. 5,10-Methenyltetrahydromethanopterin 10-hydrolase (decyclizing) (EC 3.5.4.27), encoded by mch. KEGG R03464.
- L-serine + glyoxylate ⇌ glycine + 3-hydroxypyruvate in the intracellular. L-Serine:glyoxylate aminotransferase (EC 2.6.1.45), encoded by glyA. KEGG R00588.
- H(+) + GMP(3-) + F420-0(2-) ⇌ 7,8-didemethyl-8-hydroxy-5-deazariboflavin + L-lactyl-2-diphospho-5'-guanosine in the intracellular. (2S)-lactyl-2-diphospho-5'-guanosine:7,8-didemethyl-8-hydroxy-5-deazariboflavin lactylphosphotransferase (EC 2.7.8.28), encoded by cofD. KEGG R09398.
- 3 H(+) + NH4(+) + 7,8-didemethyl-8-hydroxy-5-deazariboflavin + oxalate(2-) + 2 5'-deoxyadenosine + 2 L-methionine zwitterion ⇌ H(+) + 3-(4-hydroxyphenyl)pyruvate + 2 S-adenosyl-L-methionine + H2O + 5-amino-6-(D-ribitylamino)uracil in the intracellular. 4-hydroxyphenylpyruvate:5-amino-6-(D-ribitylamino)uracil 4-hydroxybenzyltransferase (EC 2.5.1.77), encoded by cofG or cofH. KEGG R09396.
- H(+) + (2S)-2-phospholactate + GTP ⇌ diphosphate(3-) + L-lactyl-2-diphospho-5'-guanosine in the intracellular. GTP:2-phospho-L-lactate guanylyltransferase (EC 2.7.7.68), encoded by cofC. KEGG R09397.

Genes: fbp, MJ_RS02115, MJ_RS08455, eno, apgM2, MJ_RS08585, pfkC, porB, porA, porD, porC, MJ_RS03365, mdhB, MJ_RS03405, MJ_RS07740, hxlB, serA, serB, glyA, comC, ppsA, pyk, MJ_RS00030, MJ_RS00035, MJ_RS01390, MJ_RS01395, cooS, acsB, cdhA, cdhB, MJ_RS05555, hmd, mch, fhcD, MJ_RS03470, MJ_RS06230, fwdF, MJ_RS06240, fwdD, fwdA, fwdC, mer, frhD, frhG, frhB, MJ_RS03870, MJ_RS03875, MJ_RS03880, fsr, acsC, cdhD, cdhC, mcrB, mcrG, mcrA, mcrD, mcrC, atwA, MJ_RS08840, mtrE, mtrD, mtrC, MJ_RS04560, mtrA, MJ_RS04570, mtrG, mtrH, hdrB, hdrC, comA, comB, cofG, cofH, cofD, cofC, MJ_RS04095, cofF

Subsystem: Methane metabolism